S42_minglc_871_04-11-2021 (andreas-wagner-uzh/community-assembly-2022): Glycine, serine and threonine metabolism
Organism: an organism or community that the file does not name
3 reactions.
The model file names no subsystems; reactions are grouped by the subsystem or pathway that their identifiers have in BiGG, VMH, KEGG or MetaCyc, so a group may be only a fragment of its pathway.

- Homocysteine + glyb → L-Methionine + Dimethylglycine in the cytosol. Trimethylaminoacetate:L-homosysteine S-methyltransferase, no gene assigned.
- Glycine + Succinyl-CoA → CoA + CO2 + 5aop in the cytosol. Succinyl-CoA:glycine C-succinyl-transferase(decarboxylating), no gene assigned.
- L-Serine ⇌ NH3 + Pyruvate in the cytosol. L-serine ammonia-lyase, no gene assigned.